One subsystem of agita_genomic (mishakula-group/Dechloromonas_agitata_GSM), a genome-scale metabolic model of an organism or community that the file does not name: 3 reactions and 3 genes.

1. glyoxylate carboxy-lyase (dimerizing; tartronate-semialdehyde-forming), EC 4.1.1.47
   H+-c0 + 2 Glyoxalate-c0 → CO2-c0 + Tartronate semialdehyde-c0  (cytosol)
   Genes: NZ_KI912532_1_2337669_2335999 or NZ_KI912532_1_3446277_3444592

2. (R)-Glycerate:NAD+ oxidoreductase, EC 1.1.1.60
   H+-c0 + Tartronate semialdehyde-c0 + NADH-c0 → NAD-c0 + Glycerate-c0  (cytosol)
   Genes: NZ_KI912532_1_1814170_1815024

3. (R)-Glycerate:NADP+ oxidoreductase, EC 1.1.1.60
   H+-c0 + Tartronate semialdehyde-c0 + NADPH-c0 → NADP-c0 + Glycerate-c0  (cytosol)
   Genes: NZ_KI912532_1_1814170_1815024

Genes: NZ_KI912532_1_2337669_2335999, NZ_KI912532_1_3446277_3444592, NZ_KI912532_1_1814170_1815024

Subsystem: glycolate and glyoxylate degradation I